Butanoate metabolism in Vibrio fluvialis I21563
Subsystem of AGORA 1.03 Vibrio fluvialis I21563, a genome-scale metabolic model of Vibrio fluvialis I21563. It holds 8 reactions and 9 genes.

- (S)-3-hydroxybutanoyl-CoA(4-) ⇌ (R)-3-hydroxybutanoyl-CoA(4-) in the cytosol. (S)-3-Hydroxybutanoyl-coa[c] 3-epimerase, encoded by ((g.210315.CDS.2460)) or ((g.210315.CDS.2460)).
- Acetoacetyl-CoA + acetate ⇌ acetoacetate + Acetyl-CoA in the cytosol. Acetyl-CoA:acetoacetyl-CoA transferase, reversible, encoded by g.210315.CDS.2431.
- (R)-3-hydroxybutyrate + NAD+ ⇌ acetoacetate + H+ + NADH in the cytosol. (R)-3-Hydroxybutanoate:NAD+ oxidoreductase (EC 1.1.1.30), encoded by g.210315.CDS.3189.
- acetate + Butanoyl-CoA ⇌ Acetyl-CoA + butyrate in the cytosol. Acetyl-CoA:butyrate-CoA transferase, reversible, encoded by g.210315.CDS.2431.
- Hydroxymethylglutaryl-CoA → acetoacetate + Acetyl-CoA in the cytosol. Hydroxymethylglutaryl-CoA lyase (EC 4.1.3.4), encoded by g.210315.CDS.2855.
- H2O + NADP+ + Succinic semialdehyde ⇌ 2 H+ + NADPH + Succinate in the cytosol. succinate-semialdehyde dehydrogenase (NADP), reversible, encoded by g.210315.CDS.2567 or g.210315.CDS.1396.
- crotonoyl-CoA(4-) + H+ + NADH ⇌ Butanoyl-CoA + NAD+ in the cytosol. acyl-CoA dehydrogenase (butanoyl-CoA) (EC 1.3.1.44, 1.3.1.9, 1.3.99.2), encoded by g.210315.CDS.2501 or g.210315.CDS.1887.
- Butanoyl-CoA + FAD → crotonoyl-CoA(4-) + FADH2 in the cytosol. acyl-CoA dehydrogenase (butanoyl-CoA), encoded by g.210315.CDS.1945.